One subsystem of Leptolyngbya_sp.O-77 (paromita98/RECONSTRUCTION-OF-GENOME-SCALE-METABOLIC-MODEL), a genome-scale metabolic model of an organism or community that the file does not name: 20 reactions and 4 genes.

1. L-Tryptophan:2-oxoglutarate aminotransferase, EC 2.6.1.1, 2.6.1.57, 2.6.1.27
   2-Oxoglutarate + L-Tryptophan <=> L-Glutamate + Indolepyruvate  (cytosol)
   Genes: NZ_AP017367_1_1030362_1029211
   KEGG R00684; MetaNetX MNXR104947

2. L-Phenylalanine:2-oxoglutarate aminotransferase, EC 2.6.1.1, 2.6.1.57, 2.6.1.27
   2-Oxoglutarate + L-Phenylalanine <=> L-Glutamate + Phenylpyruvate  (cytosol)
   Genes: NZ_AP017367_1_1030362_1029211 or NZ_AP017367_1_4654066_4652891 or NZ_AP017367_1_504158_505339
   MetaNetX MNXR102631

3. 5-Hydroxy-L-tryptophan:2-oxoglutarate aminotransferase, EC 2.6.1.1, 2.6.1.57, 2.6.1.27
   2-Oxoglutarate + 5-Hydroxy-L-tryptophan <=> L-Glutamate + 5-Hydroxyindolepyruvate  (cytosol)
   Genes: NZ_AP017367_1_1030362_1029211
   MetaNetX MNXR107675

4. Ethanol:NAD+ oxidoreductase, EC 1.1.1.1
   NAD + Ethanol <=> H+ + NADH + Acetaldehyde  (cytosol)
   Genes: NZ_AP017367_1_4647411_4644808
   KEGG R00754; MetaNetX MNXR95725

5. Glycerol:NAD+ oxidoreductase, EC 1.1.1.1
   NAD + Glycerol <=> H+ + NADH + D-Glyceraldehyde  (cytosol)
   Genes: NZ_AP017367_1_4647411_4644808
   KEGG R01036; MetaNetX MNXR95709

6. Retinol:NAD+ oxidoreductase, EC 1.1.1.1
   NAD + Retinol <=> H+ + NADH + Retinal  (cytosol)
   Genes: NZ_AP017367_1_4647411_4644808
   KEGG R02124; MetaNetX MNXR103439

7. Propane-1,3-diol:NAD+ 1-oxidoreductase, EC 1.1.1.1
   H+ + NADH + Propanal <=> NAD + Optal  (cytosol)
   Genes: NZ_AP017367_1_4647411_4644808
   KEGG R02377; MetaNetX MNXR95727

8. Phenylethylalcohol:NAD+ oxidoreductase, EC 1.1.1.1
   NAD + 2-phenylethanol <=> H+ + NADH + alpha-Tolualdehyde  (cytosol)
   Genes: NZ_AP017367_1_4647411_4644808
   KEGG R02611; MetaNetX MNXR95722

9. 4-Hydroxyphenylethanol:NAD+ oxidoreductase, EC 1.1.1.1
   NAD + Tyrosol <=> H+ + NADH + 4-Hydroxyphenylacetaldehyde  (cytosol)
   Genes: NZ_AP017367_1_4647411_4644808
   KEGG R04304; MetaNetX MNXR108795

10. rxn03282, EC 1.1.1.1
   NAD + 5beta-Cholestane-3alpha,7alpha,26-triol <=> H+ + NADH + 3alpha,7alpha-Dihydroxy-5beta-cholestan-26-al  (cytosol)
   Genes: NZ_AP017367_1_4647411_4644808
   KEGG R04805; MetaNetX MNXR109129

11. 3,4-Dihydroxyphenylethyleneglycol:NAD+ oxidoreductase, EC 1.1.1.1
   NAD + 3,4-Dihydroxyphenylethyleneglycol <=> H+ + NADH + 3,4-Dihydroxymandelaldehyde  (cytosol)
   Genes: NZ_AP017367_1_4647411_4644808
   KEGG R04880; MetaNetX MNXR94833

12. 3-Methylbutanol:NAD(P) oxidoreductase, EC 1.1.1.1
   NAD + Isoamyl alcohol <=> H+ + NADH + 3-Methylbutanal  (cytosol)
   Genes: NZ_AP017367_1_4647411_4644808
   MetaNetX MNXR95720

13. 1-hydroxymethylnaphthalene:NAD+ oxidoreductase, EC 1.1.1.1
   NAD + 1-Naphthalenemethanol <=> H+ + NADH + 1-Naphthaldehyde  (cytosol)
   Genes: NZ_AP017367_1_4647411_4644808
   KEGG R06917; MetaNetX MNXR110642

14. (2-naphthyl)methanol:NAD+ oxidoreductase, EC 1.1.1.1
   NAD + (2-Naphthyl)methanol <=> H+ + NADH + 2-Naphthaldehyde  (cytosol)
   Genes: NZ_AP017367_1_4647411_4644808
   KEGG R06927; MetaNetX MNXR110652

15. Trichloroethanol:NAD+ oxidoreductase, EC 1.1.1.1
   H+ + NADH + Chloral hydrate => H2O + NAD + Trichloroethanol  (cytosol)
   Genes: NZ_AP017367_1_4647411_4644808
   KEGG R07105; MetaNetX MNXR110813

16. alcophosphamide:NAD+ oxidoreductase, EC 1.1.1.1
   H+ + NADH + Aldophosphamide <=> NAD + Alcophosphamide  (cytosol)
   Genes: NZ_AP017367_1_4647411_4644808
   KEGG R08281; MetaNetX MNXR111836

17. 2-phenyl-1,3-propanediol monocarbamate:NAD+ oxidoreductase, EC 1.1.1.1
   NAD + 2-Phenyl-1,3-propanediol monocarbamate <=> H+ + NADH + 3-Carbamoyl-2-phenylpropionaldehyde  (cytosol)
   Genes: NZ_AP017367_1_4647411_4644808
   KEGG R08306; MetaNetX MNXR111858

18. 4-hydroxy-5-phenyltetrahydro-1,3-oxazin-2-one:NAD+ oxidoreductase, EC 1.1.1.1
   NAD + 4-Hydroxy-5-phenyltetrahydro-1,3-oxazin-2-one <=> H+ + NADH + 5-Phenyl-1,3-oxazinane-2,4-dione  (cytosol)
   Genes: NZ_AP017367_1_4647411_4644808
   KEGG R08310; MetaNetX MNXR111862

19. trans-3-Chloro-2-propene-1-ol:NAD+ oxidoreductase, EC 1.1.1.1
   NAD + trans-3-Chloro-2-propene-1-ol <=> H+ + NADH + 3-Chloroallyl aldehyde  (cytosol)
   Genes: NZ_AP017367_1_4647411_4644808
   KEGG R05233; MetaNetX MNXR109409

20. cis-3-Chloro-2-propene-1-ol:NAD+ oxidoreductase, EC 1.1.1.1
   NAD + cis-3-Chloro-2-propene-1-ol <=> H+ + NADH + cis-3-Chloroallyl aldehyde  (cytosol)
   Genes: NZ_AP017367_1_4647411_4644808
   KEGG R05234; MetaNetX MNXR109410

Genes: NZ_AP017367_1_1030362_1029211, NZ_AP017367_1_4654066_4652891, NZ_AP017367_1_504158_505339, NZ_AP017367_1_4647411_4644808

Subsystem: L-phenylalanine degradation III